A KEGG organism pathway
Organism: Mycoplasmoides pneumoniae M129 (Prokaryotes > Bacteria > Mycoplasmatota > Mycoplasmoides)
The steps and any description are KEGG's general ones. This genome's genes are matched to them by orthology.

Genes:
* ssb (MPN_229): single-stranded DNA binding protein [K03111]
* recA (MPN_490): recombination protein RecA [K03553]
* ruvA (MPN_535): Holliday junction DNA helicase RuvA [K03550]
* ruvB (MPN_536): Holliday junction DNA helicase RuvB [K03551; EC 5.6.2.4]
* dnaE (MPN_378): DNA polymerase III alpha subunit [K02337; EC 2.7.7.7]
* polC (MPN_034): DNA polymerase III (dnaE) alpha chain [K03763; EC 2.7.7.7]
* dnaN (MPN_001): DNA polymerase III beta subunit [K02338; EC 2.7.7.7]
* dnaX (MPN_618): DnaX [K02343; EC 2.7.7.7]
* MPN_450: conserved hypothetical protein [K02340; EC 2.7.7.7]
* holB (MPN_007): DNA-polymerase-like protein [K02341; EC 2.7.7.7]

The pathway described above: Homologous recombination - Mycoplasmoides pneumoniae M129
KEGG pathway mpn03440
Class: Genetic Information Processing > Replication and repair
